4 hydroxyphenylacetate catabolism in an organism or community that the file does not name
Subsystem of E_coli_IAI1 (behzadk/ParaGEM), a genome-scale metabolic model of an organism or community that the file does not name. It holds 8 reactions and 16 genes.
The model file names no subsystems; reactions are grouped by the subsystem or pathway that their identifiers have in BiGG, VMH, KEGG or MetaCyc, so a group may be only a fragment of its pathway.

1. 4 hydroxyphenylacetate 3 monooxygenase FADH2 (4HOXPACMOF), EC 1.14.14.9
   FADH2 + O2 + 4-Hydroxyphenylacetate → FAD + H2O + 3-4-Dihydroxyphenylacetate  (cytosol)
   Genes: CAQ99023_1 or CAR01308_1

2. 3 4 dihydroxyphenylacetate 2 3 dioxygenase (DHPDO), EC 1.13.11.15
   O2 + 3-4-Dihydroxyphenylacetate → H+ + 2-Hydroxy-5-carboxymethylmuconate-Semialdehyde  (cytosol)
   Genes: CAQ99017_1 or CAR01314_1

3. 4 carboxy 2 hydroxymuconate 6 semialdehyde dehydrogenase (CMCMSAD), EC 1.2.1.60
   H2O + NAD+ + 2-Hydroxy-5-carboxymethylmuconate-Semialdehyde → 2 H+ + NADH + 5-Carboxymethyl-2-hydroxymuconate  (cytosol)
   Genes: CAQ99016_1 or CAR01315_1

4. 5 carboxymethyl 2 hydroxymuconate delta isomerase (CMHMI), EC 5.3.3.10
   5-Carboxymethyl-2-hydroxymuconate → 5-Carboxy-2-oxohept-3-enedioate  (cytosol)
   Genes: CAQ99018_1 or CAR01313_1

5. 5 carboxy 2 oxohept 3 enedioate decarboxylation (OPTCCL)
   H+ + 5-Carboxy-2-oxohept-3-enedioate → CO2 + 2-Hydroxyhepta-2-4-dienedioate  (cytosol)
   Genes: CAQ99015_1 or CAR01316_1

6. 2hh24dd hydratase (2HH24DDH)
   H2O + 2-Hydroxyhepta-2-4-dienedioate → 4-Hydroxy-2-ketopimelate  (cytosol)
   Genes: CAQ99019_1 or CAR01312_1

7. 4h2kpi Lyase (4H2KPILY), EC 4.1.2.52
   4-Hydroxy-2-ketopimelate → Pyruvate + Succinic semialdehyde  (cytosol)
   Genes: CAQ99020_1 or CAR01311_1

8. 4 hydroxyphenylacetate 3 monooxygenase nadh (HPA3MO), EC 1.14.14.9
   H+ + NADH + O2 + 4-Hydroxyphenylacetate → H2O + NAD+ + 3-4-Dihydroxyphenylacetate  (cytosol)
   Genes: CAQ99023_1 or CAQ99024_1 or CAR01307_1 or CAR01308_1